Fusarium_graminearum_carvefungi (JorgeAEP/JorgeEspejel_MasterThesis): Starch and sucrose metabolism
Organism: Fusarium graminearum
7 reactions and 7 genes.
The model file names no subsystems; reactions are grouped by the subsystem or pathway that their identifiers have in BiGG, VMH, KEGG or MetaCyc, so a group may be only a fragment of its pathway.

1. UDPglucose:1.3-D-glucan 3-D-glucosyltransferase (2.4.1.34) (UF01108_C)
   UDP-D-glucose(2-) → (1->3)-beta-D-glucan + H+ + UDP(3-)  (cytosol)
   Genes: XP_011327789.1

2. 1.3-D-Glucan glucanohydrolase (3.2.1.58) (UF01734_C)
   (1->3)-beta-D-glucan + water → alpha-D-glucose  (cytosol)
   Genes: FGSG_09445 or FGSG_06616

3. 1.3-D-Glucan glucanohydrolase (3.2.1.58) (UF01734_O)
   (1->3)-beta-D-glucan + water → alpha-D-glucose  (extracellular)
   Genes: FGSG_09445 or FGSG_06616

4. UDPglucose:D-glucose-6-phosphate 1-D-glucosyltransferase (2.4.1.15) (UF01101_C)
   alpha-D-glucose 6-phosphate(2-) + UDP-D-glucose(2-) → H+ + alpha,alpha-trehalose 6-phosphate(2-) + UDP(3-)  (cytosol)
   Genes: FGSG_05697

5. Trehalose-6-phosphate phosphohydrolase (3.1.3.12) (UF01620_C)
   water + alpha,alpha-trehalose 6-phosphate(2-) → hydrogenphosphate + alpha,alpha-trehalose  (cytosol)
   Genes: FGSG_07926

6. alpha.alpha-trehalose glucohydrolase (3.2.1.28) (UF01728_C)
   water + alpha,alpha-trehalose → 2 alpha-D-glucose  (cytosol)
   Genes: XP_011318801.1

7. alpha.alpha-Trehalose-6-phosphate phosphoglucohydrolase (3.2.1.93) (UF01738_C)
   water + alpha,alpha-trehalose 6-phosphate(2-) → alpha-D-glucose 6-phosphate(2-) + alpha-D-glucose  (cytosol)
   Genes: XP_011317010.1

Genes: FGSG_05697, XP_011327789.1, FGSG_07926, XP_011318801.1, FGSG_09445, FGSG_06616, XP_011317010.1